A KEGG organism pathway
Organism: Elizabethkingia sp. JS20170427COW (Prokaryotes > Bacteria > Bacteroidota > Elizabethkingia)
Derived from the reference map by orthology, which does not show that the pathway is active here.

[Reactions]
1-Phosphatidyl-D-myo-inositol => Inositol 1-phosphate. 1-Phosphatidyl-D-myo-inositol + H2O <=> Inositol 1-phosphate + 1,2-Diacyl-sn-glycerol (R03332, EC 3.1.4.3). Catalysed by phospholipase C: FGE20_10785.
Glycerone phosphate => D-Glyceraldehyde 3-phosphate. D-Glyceraldehyde 3-phosphate <=> Glycerone phosphate (R01015, EC 5.3.1.1). Catalysed by triosephosphate isomerase (TIM): FGE20_09005.
Phytic acid => D-myo-Inositol 1,2,4,5,6-pentakisphosphate. Phytic acid + H2O <=> D-myo-Inositol 1,2,4,5,6-pentakisphosphate + Orthophosphate (R03371, EC 3.1.3.8). Catalysed by 3-phytase: FGE20_00505.

This pathway is Inositol phosphate metabolism - Elizabethkingia sp. JS20170427COW.
KEGG pathway elt00562
Class: Metabolism > Carbohydrate metabolism
